One subsystem of AGORA2 Bacillus cereus VD166, a genome-scale metabolic model of Bacillus cereus VD166, version 2.01: 6 reactions and 5 genes.

- Cyanate + H2O => Carbamate in the cytosol. carbamate hydro-lyase (EC 4.2.1.104), encoded by WP_001081567.1 or IK9_RS26900. MetaNetX MNXR17227.
- Carbamate + 2 H+ <=> CO2 + Ammonium in the cytosol. carbamate hydro-lyase (EC 4.2.1.104), encoded by IK9_RS26900 or WP_001081567.1. MetaNetX MNXR81877.
- Cyanate + H+ + Bicarbonate <=> Carbamate + CO2 in the cytosol. Cyanate C-N-lyase, encoded by IK9_RS26900 or WP_001081567.1.
- H2O + NAD+ + Ammonium <=> 2 H+ + Hydroxylamine + NADH in the cytosol. NADH:hydroxylamine oxidoreductase, encoded by WP_002204729.1 or IK9_RS07680.
- NADH + 2 Nitric oxide + 2 O2 => H+ + NAD+ + 2 Nitrate in the cytosol. nitric oxide dioxygenase (EC 1.14.12.17), encoded by 1053240.3.3408_87.peg. MetaNetX MNXR3849.
- NADPH + 2 Nitric oxide + 2 O2 => H+ + NADP+ + 2 Nitrate in the cytosol. nitric oxide dioxygenase (EC 1.14.12.17), encoded by 1053240.3.3408_87.peg. MetaNetX MNXR3850.

Subsystem: Nitrogen metabolism